Cardiolipin Biosynthesis CL(20:5(5Z,8Z,11Z,14Z,17Z)/20:5(5Z,8Z,11Z,14Z,17Z)/20:4(5Z,8Z,11Z,14Z)/22:6(4Z,7Z,10Z,13Z,16Z,19Z)) (SMP0252203)

Organism: Homo sapiens
Category: Metabolite Pathway / Metabolic

Description
Cardiolipin (CL) is an important component of the inner mitochondrial membrane where it constitutes about 20% of the total lipid composition. It is essential for the optimal function of numerous enzymes that are involved in mitochondrial energy metabolism (Wikipedia). Cardiolipin biosynthesis occurs mainly in the mitochondria, but there also exists an alternative synthesis route for CDP-diacylglycerol that takes place in the endoplasmic reticulum. This second route may supplement this pathway. All membrane-localized enzymes are coloured dark green in the image. First, dihydroxyacetone phosphate (or glycerone phosphate) from glycolysis is used by the cytosolic enzyme glycerol-3-phosphate dehydrogenase [NAD(+)] to synthesize sn-glycerol 3-phosphate. Second, the mitochondrial outer membrane enzyme glycerol-3-phosphate acyltransferase esterifies an acyl-group to the sn-1 position of sn-glycerol 3-phosphate to form 1-acyl-sn-glycerol 3-phosphate (lysophosphatidic acid or LPA). Third, the enzyme 1-acyl-sn-glycerol-3-phosphate acyltransferase converts LPA into phosphatidic acid (PA or 1,2-diacyl-sn-glycerol 3-phosphate) by esterifying an acyl-group to the sn-2 position of the glycerol backbone. PA is then transferred to the inner mitochondrial membrane to continue cardiolipin synthesis. Fourth, magnesium-dependent phosphatidate cytidylyltransferase catalyzes the conversion of PA into CDP-diacylglycerol. Fifth, CDP-diacylglycerol--glycerol-3-phosphate 3-phosphatidyltransferase synthesizes phosphatidylglycerophosphate (PGP). Sixth, phosphatidylglycerophosphatase and protein-tyrosine phosphatase dephosphorylates PGP to form phosphatidylglycerol (PG). Last, cardiolipin synthase catalyzes the synthesis of cardiolipin by transferring a phosphatidyl group from a second CDP-diacylglycerol to PG. It requires a divalent metal cation cofactor.

Proteins
Glycerol-3-phosphate dehydrogenase [NAD(+)], cytoplasmic (GPD1, P21695); 1-Acyl-sn-glycerol-3-phosphate acyltransferase epsilon (AGPAT5, Q9NUQ2); Phosphatidate cytidylyltransferase 2 (CDS2, O95674); CDP-diacylglycerol--glycerol-3-phosphate 3-phosphatidyltransferase, mitochondrial (PGS1, Q32NB8); Phosphatidylglycerophosphatase and protein-tyrosine phosphatase 1 (PTPMT1, Q8WUK0); Cardiolipin synthase (CRLS1, Q9UJA2); Glycerol-3-phosphate acyltransferase

Genes in the diagram
GPAM

Metabolites
CDP-DG(20:4(5Z,8Z,11Z,14Z)/22:6(4Z,7Z,10Z,13Z,16Z,19Z)); CDP-DG(20:5(5Z,8Z,11Z,14Z,17Z)/20:5(5Z,8Z,11Z,14Z,17Z)); Coenzyme A; Cytidine monophosphate; Cytidine triphosphate; Dihydroxyacetone phosphate; Eicosapentaenoyl-CoA; Glycerol 3-phosphate; Hydrogen Ion; LysoPA(20:5(5Z,8Z,11Z,14Z,17Z)/0:0); NAD; NADH; PA(20:5(5Z,8Z,11Z,14Z,17Z)/20:5(5Z,8Z,11Z,14Z,17Z)); PG(16:0/16:0); PGP(20:5(5Z,8Z,11Z,14Z,17Z)/20:5(5Z,8Z,11Z,14Z,17Z)); Phosphate; Pyrophosphate; Water

Reactions among these elements
1. Dihydroxyacetone phosphate + NADH => Glycerol 3-phosphate + NAD; catalyst: Glycerol-3-phosphate dehydrogenase [NAD(+)], cytoplasmic (GPD1)
2. CDP-DG(20:5(5Z,8Z,11Z,14Z,17Z)/20:5(5Z,8Z,11Z,14Z,17Z)) + Glycerol 3-phosphate => PGP(20:5(5Z,8Z,11Z,14Z,17Z)/20:5(5Z,8Z,11Z,14Z,17Z)) + Cytidine monophosphate; catalyst: CDP-diacylglycerol--glycerol-3-phosphate 3-phosphatidyltransferase, mitochondrial
3. Eicosapentaenoyl-CoA + Glycerol 3-phosphate => Coenzyme A + LysoPA(20:5(5Z,8Z,11Z,14Z,17Z)/0:0); catalyst: Glycerol-3-phosphate acyltransferase (GPAM)
4. LysoPA(20:5(5Z,8Z,11Z,14Z,17Z)/0:0) + Eicosapentaenoyl-CoA => Coenzyme A + PA(20:5(5Z,8Z,11Z,14Z,17Z)/20:5(5Z,8Z,11Z,14Z,17Z)); catalyst: 1-Acyl-sn-glycerol-3-phosphate acyltransferase epsilon

References
PMID 16678169, PMID 21173190, PMID 22409430, PMID 18238778, PMID 24549054, PMID 7772607, PMID 14702039, PMID 17974005